Pathway: Metabolic pathways - Loigolactobacillus coryniformis subsp. torquens (part 5 of 5)
KEGG pathway lcy01100
Organism: Loigolactobacillus coryniformis subsp. torquens (Prokaryotes > Bacteria > Bacilli > Loigolactobacillus)
The steps and any description are KEGG's general ones. This genome's genes are matched to them by orthology.

Further reactions:
D-Gluconic acid <=> 6-Phospho-D-gluconate. ATP + D-Gluconic acid <=> ADP + 6-Phospho-D-gluconate (R01737, EC 2.7.1.12). Catalysed by gluconokinase: LC20004_00440.
O-Phospho-L-serine <=> L-Cysteine. O-Phospho-L-serine + Hydrogen sulfide <=> L-Cysteine + Orthophosphate (R07274, EC 2.5.1.47). Catalysed by cysteine synthase: LC20004_03805.
Thymine <=> Thymidine. Thymidine + Orthophosphate <=> Thymine + 2-Deoxy-D-ribose 1-phosphate (R01570, EC 2.4.2.2). Catalysed by pyrimidine-nucleoside phosphorylase: LC20004_04515.
Thymidine <=> dTMP. ATP + Thymidine <=> ADP + dTMP (R01567, EC 2.7.1.21). Catalysed by thymidine kinase: LC20004_06035.
dTTP <=> dTMP. dTTP + H2O <=> dTMP + Diphosphate (R11323, EC 3.6.1.-). Catalysed by nucleoside triphosphate pyrophosphatase: LC20004_10120.
Biotin <=> Biotinyl-5'-AMP. ATP + Biotin <=> Diphosphate + Biotinyl-5'-AMP (R01074, EC 6.3.4.15). Catalysed by BirA family transcriptional regulator, biotin operon repressor / biotin---[acetyl-CoA-carboxylase] ligase: LC20004_09840.
Biotinyl-5'-AMP <=> Holo-[carboxylase]. Biotinyl-5'-AMP + Apo-[carboxylase] <=> AMP + Holo-[carboxylase] (R05145, EC 6.3.4.15). Catalysed by BirA family transcriptional regulator, biotin operon repressor / biotin---[acetyl-CoA-carboxylase] ligase: LC20004_09840.
HCO3- <=> CO2. HCO3- + H+ <=> CO2 + H2O (R10092, EC 4.2.1.1). Catalysed by carbonic anhydrase: LC20004_01355.
Maltose <=> D-Glucose. Maltose + Orthophosphate <=> D-Glucose + beta-D-Glucose 1-phosphate (R01555, EC 2.4.1.8). Catalysed by maltose phosphorylase: LC20004_12375.
Tetrahydrobiopterin <=> 7,8-Dihydrobiopterin. Tetrahydrobiopterin + NADP+ <=> 7,8-Dihydrobiopterin + NADPH + H+ (R11765, EC 1.5.1.3). Catalysed by dihydrofolate reductase: LC20004_07735.
Reduced FMN <=> FMN. Reduced FMN + NADP+ <=> FMN + NADPH + H+ (R05706, EC 1.5.1.38). Catalysed by FMN reductase (NADPH): LC20004_00715, LC20004_12510.
2-Hydroxyhepta-2,4-dienedioate <=> 2,4-Dihydroxyhept-2-enedioate. 2-Hydroxyhepta-2,4-dienedioate + H2O <=> 2,4-Dihydroxyhept-2-enedioate (R06897, EC 4.2.1.-). Catalysed by 2-oxo-hept-3-ene-1,7-dioate hydratase: LC20004_04505.
2-Oxohept-3-enedioate <=> 2,4-Dihydroxyhept-2-enedioate. 2-Oxohept-3-enedioate + H2O <=> 2,4-Dihydroxyhept-2-enedioate (R04132, EC 4.2.1.-). Catalysed by 2-oxo-hept-3-ene-1,7-dioate hydratase: LC20004_04505.
Molybdoenzyme molybdenum cofactor <=> Guanylyl molybdenum cofactor. Molybdoenzyme molybdenum cofactor + GTP <=> Guanylyl molybdenum cofactor + Diphosphate (R11581, EC 2.7.7.77). Catalysed by molybdenum cofactor guanylyltransferase: LC20004_01065, LC20004_06190.
Molybdoenzyme molybdenum cofactor <=> Cytidylyl molybdenum cofactor. Molybdoenzyme molybdenum cofactor + CTP <=> Cytidylyl molybdenum cofactor + Diphosphate (R11582, EC 2.7.7.76). Catalysed by molybdenum cofactor cytidylyltransferase: LC20004_04340.
Propanoate <=> Propanoyl phosphate. ATP + Propanoate <=> ADP + Propanoyl phosphate (R01353, EC 2.7.2.1). Catalysed by acetate kinase: LC20004_00840, LC20004_04090, LC20004_04945.
D-Tagatose 6-phosphate <=> D-Tagatose 1,6-bisphosphate. D-Tagatose 6-phosphate + ATP <=> D-Tagatose 1,6-bisphosphate + ADP (R03236, EC 2.7.1.11). Catalysed by 6-phosphofructokinase 1: LC20004_07585.
D-Tagatose 6-phosphate <=> D-Tagatose 1,6-bisphosphate. CTP + D-Tagatose 6-phosphate <=> CDP + D-Tagatose 1,6-bisphosphate (R03237, EC 2.7.1.11). Catalysed by 6-phosphofructokinase 1: LC20004_07585.
D-Tagatose 6-phosphate <=> D-Tagatose 1,6-bisphosphate. UTP + D-Tagatose 6-phosphate <=> UDP + D-Tagatose 1,6-bisphosphate (R03238, EC 2.7.1.11). Catalysed by 6-phosphofructokinase 1: LC20004_07585.
D-Tagatose 6-phosphate <=> D-Tagatose 1,6-bisphosphate. ITP + D-Tagatose 6-phosphate <=> IDP + D-Tagatose 1,6-bisphosphate (R03239, EC 2.7.1.11). Catalysed by 6-phosphofructokinase 1: LC20004_07585.
myo-Inositol 4-phosphate <=> myo-Inositol. myo-Inositol 4-phosphate + H2O <=> myo-Inositol + Orthophosphate (R01186, EC 3.1.3.25). Catalysed by myo-inositol-1(or 4)-monophosphatase: LC20004_06650.
Glycerone <=> Glycerone phosphate. Phosphoenolpyruvate + Glycerone <=> Pyruvate + Glycerone phosphate (R01012, EC 2.7.1.121). Catalysed by phosphoenolpyruvate---glycerone phosphotransferase subunit DhaK: LC20004_02335; phosphoenolpyruvate---glycerone phosphotransferase subunit DhaL: LC20004_02345; phosphoenolpyruvate---glycerone phosphotransferase subunit DhaM: LC20004_02350, LC20004_04730.
3,4-Dihydroxymandelaldehyde <=> 3,4-Dihydroxyphenylethyleneglycol. 3,4-Dihydroxyphenylethyleneglycol + NAD+ <=> 3,4-Dihydroxymandelaldehyde + NADH + H+ (R04880, EC 1.1.1.1). Catalysed by acetaldehyde dehydrogenase / alcohol dehydrogenase: LC20004_10080.
3'-Phosphoadenylyl sulfate <=> Adenylyl sulfate. 3'-Phosphoadenylyl sulfate + H2O <=> Adenylyl sulfate + Orthophosphate (R00508, EC 3.1.3.7). Catalysed by bifunctional oligoribonuclease and PAP phosphatase NrnA: LC20004_10060.
UDP-L-arabinose <=> UDP-L-arabinofuranose (R09009, EC 5.4.99.9). Catalysed by UDP-galactopyranose mutase: LC20004_12610.
Lactose <=> alpha-D-Glucose + D-Galactose. Lactose + H2O <=> alpha-D-Glucose + D-Galactose (R01678, EC 3.2.1.23). Catalysed by beta-galactosidase: LC20004_13050, LC20004_13055.
Raffinose <=> Sucrose. Raffinose + H2O <=> D-Galactose + Sucrose (R01103, EC 3.2.1.22). Catalysed by alpha-galactosidase: LC20004_10345, LC20004_13065.
Raffinose <=> Melibiose. Raffinose + H2O <=> Melibiose + D-Fructose (R02410, EC 3.2.1.26). Catalysed by beta-fructofuranosidase: LC20004_10365.
Melibiose <=> D-Glucose. Melibiose + H2O <=> D-Galactose + D-Glucose (R01101, EC 3.2.1.22). Catalysed by alpha-galactosidase: LC20004_10345, LC20004_13065.
Stachyose <=> D-Gal alpha 1->6D-Gal alpha 1->6D-Glucose. Stachyose + H2O <=> D-Gal alpha 1->6D-Gal alpha 1->6D-Glucose + D-Fructose (R03635, EC 3.2.1.26). Catalysed by beta-fructofuranosidase: LC20004_10365.
D-Gal alpha 1->6D-Gal alpha 1->6D-Glucose <=> D-Galactose. D-Gal alpha 1->6D-Gal alpha 1->6D-Glucose + H2O <=> D-Galactose + Melibiose (R05549, EC 3.2.1.22). Catalysed by alpha-galactosidase: LC20004_10345, LC20004_13065.
Raffinose <=> Stachyose. Stachyose + H2O <=> Raffinose + D-Galactose (R03634, EC 3.2.1.22). Catalysed by alpha-galactosidase: LC20004_10345, LC20004_13065.
sn-Glycerol 3-phosphate <=> Glycerone phosphate. sn-Glycerol 3-phosphate + NAD+ <=> Glycerone phosphate + NADH + H+ (R00842, EC 1.1.1.94). Catalysed by glycerol-3-phosphate dehydrogenase (NAD(P)+): LC20004_10890.
sn-Glycerol 3-phosphate <=> Glycerone phosphate. sn-Glycerol 3-phosphate + NADP+ <=> Glycerone phosphate + NADPH + H+ (R00844, EC 1.1.1.94). Catalysed by glycerol-3-phosphate dehydrogenase (NAD(P)+): LC20004_10890.
sn-Glycerol 3-phosphate <=> Glycerone phosphate. sn-Glycerol 3-phosphate + Oxygen <=> Glycerone phosphate + Hydrogen peroxide (R00846, EC 1.1.3.21). Catalysed by alpha-glycerophosphate oxidase: LC20004_01950.
sn-Glycerol 3-phosphate <=> Glycerol. ATP + Glycerol <=> ADP + sn-Glycerol 3-phosphate (R00847, EC 2.7.1.30). Catalysed by glycerol kinase: LC20004_01955.
sn-Glycerol 3-phosphate <=> 1-Acyl-sn-glycerol 3-phosphate. Acyl phosphate + sn-Glycerol 3-phosphate <=> 1-Acyl-sn-glycerol 3-phosphate + Orthophosphate (R12241, EC 2.3.1.275). Catalysed by acyl phosphate:glycerol-3-phosphate acyltransferase: LC20004_07840.
1,2-Diacyl-sn-glycerol <=> Phosphatidate. ATP + 1,2-Diacyl-sn-glycerol <=> ADP + Phosphatidate (R02240, EC 2.7.1.107). Catalysed by diacylglycerol kinase (ATP): LC20004_12035.
Diglucosyldiacylglycerol <=> Glycerophosphoglycoglycerolipid. Phosphatidylglycerol + Diglucosyldiacylglycerol <=> 1,2-Diacyl-sn-glycerol + Glycerophosphoglycoglycerolipid (R05081, EC 2.7.8.20). Catalysed by lipoteichoic acid synthase: LC20004_01510, LC20004_03155, LC20004_10195.
1,2-Diacyl-sn-glycerol <=> 1,2-Diacyl-3-alpha-D-glucosyl-sn-glycerol. UDP-glucose + 1,2-Diacyl-sn-glycerol <=> UDP + 1,2-Diacyl-3-alpha-D-glucosyl-sn-glycerol (R10850, EC 2.4.1.337). Catalysed by 1,2-diacylglycerol 3-alpha-glucosyltransferase: LC20004_03135.
alpha-Kojibiosyldiacylglycerol <=> Glycerophosphoglycoglycerolipid. Phosphatidylglycerol + alpha-Kojibiosyldiacylglycerol <=> 1,2-Diacyl-sn-glycerol + Glycerophosphoglycoglycerolipid (R10849, EC 2.7.8.20). Catalysed by lipoteichoic acid synthase: LC20004_01510, LC20004_03155, LC20004_10195.
N-Acetyl-D-glucosamine 6-phosphate <=> D-Glucosamine 6-phosphate. N-Acetyl-D-glucosamine 6-phosphate + H2O <=> D-Glucosamine 6-phosphate + Acetate (R02059, EC 3.5.1.25). Catalysed by N-acetylglucosamine-6-phosphate deacetylase: LC20004_12670.
N-Acetyl-D-glucosamine 6-phosphate <=> N-Acetyl-D-mannosamine 6-phosphate (R02087, EC 5.1.3.9). Catalysed by N-acylglucosamine-6-phosphate 2-epimerase: LC20004_14195.
Lactosylceramide <=> Globotriaosylceramide. H2O + Globotriaosylceramide <=> D-Galactose + Lactosylceramide (R05961, EC 3.2.1.22). Catalysed by alpha-galactosidase: LC20004_10345, LC20004_13065.
Ethanolamine <=> Acetaldehyde. Ethanolamine <=> Acetaldehyde + Ammonia (R00749, EC 4.3.1.7). Catalysed by ethanolamine ammonia-lyase large subunit: LC20004_12245; ethanolamine ammonia-lyase small subunit: LC20004_12250.
CDP-diacylglycerol <=> Phosphatidylglycerophosphate. CDP-diacylglycerol + sn-Glycerol 3-phosphate <=> CMP + Phosphatidylglycerophosphate (R01801, EC 2.7.8.5). Catalysed by CDP-diacylglycerol---glycerol-3-phosphate 3-phosphatidyltransferase: LC20004_11065.
Phosphatidylglycerophosphate <=> Phosphatidylglycerol. Phosphatidylglycerophosphate + H2O <=> Phosphatidylglycerol + Orthophosphate (R02029, EC 3.1.3.27). Catalysed by phosphatidylglycerophosphatase: LC20004_09030.
Cardiolipin <=> Phosphatidylglycerol. 2 Phosphatidylglycerol <=> Cardiolipin + Glycerol (R07390, EC 2.7.8.-). Catalysed by cardiolipin synthase A/B: LC20004_12180.
D-Glucose 6-phosphate <=> D-Glucose. ATP + D-Glucose <=> ADP + D-Glucose 6-phosphate (R00299, EC 2.7.1.2). Catalysed by glucokinase: LC20004_08820.
D-Glucose 6-phosphate <=> D-Fructose 6-phosphate (R00771, EC 5.3.1.9). Catalysed by glucose-6-phosphate isomerase: pgi.
Lactosylceramide <=> Glucosylceramide. Lactosylceramide + H2O <=> Glucosylceramide + D-Galactose (R03355, EC 3.2.1.23). Catalysed by beta-galactosidase: LC20004_13050, LC20004_13055.
Cys-Gly <=> Glycine + L-Cysteine. Cys-Gly + H2O <=> L-Cysteine + Glycine (R00899, EC 3.4.11.2). Catalysed by aminopeptidase N: LC20004_04640.
R-S-Cysteinylglycine <=> S-Substituted L-cysteine. R-S-Cysteinylglycine + H2O <=> S-Substituted L-cysteine + Glycine (R04951, EC 3.4.11.2). Catalysed by aminopeptidase N: LC20004_04640.
Glutathione disulfide <=> Glutathione. 2 Glutathione + NADP+ <=> Glutathione disulfide + NADPH + H+ (R00115, EC 1.8.1.7). Catalysed by glutathione reductase (NADPH): LC20004_01875, LC20004_10245, LC20004_11155, LC20004_13240.
Glutathione disulfide <=> Glutathione. Hydrogen peroxide + 2 Glutathione <=> Glutathione disulfide + 2 H2O (R00274, EC 1.11.1.9). Catalysed by glutathione peroxidase: LC20004_11960.
Peptide <=> L-Proline. Peptide + H2O <=> L-Proline + Peptide (R00135, EC 3.4.11.5). Catalysed by proline iminopeptidase: LC20004_00375, LC20004_10700.
4-Hydroxy-2-oxoglutarate <=> Glyoxylate. 4-Hydroxy-2-oxoglutarate <=> Pyruvate + Glyoxylate (R00470, EC 4.1.3.42). Catalysed by 2-dehydro-3-deoxyphosphogluconate aldolase / (4S)-4-hydroxy-2-oxoglutarate aldolase: LC20004_14625.
L-Asparagine <=> L-Aspartate. ATP + L-Aspartate + Ammonia <=> AMP + Diphosphate + L-Asparagine (R00483, EC 6.3.1.1). Catalysed by aspartate--ammonia ligase: LC20004_10770.
L-Asparagine <=> L-Aspartate. L-Asparagine + H2O <=> L-Aspartate + Ammonia (R00485, EC 3.5.1.1). Catalysed by L-asparaginase: LC20004_05900.
L-Asparagine <=> L-Aspartate. ATP + L-Aspartate + L-Glutamine + H2O <=> AMP + Diphosphate + L-Asparagine + L-Glutamate (R00578, EC 6.3.5.4). Catalysed by asparagine synthase (glutamine-hydrolysing): LC20004_13805.
ITP <=> IMP. ITP + H2O <=> IMP + Diphosphate (R00720, EC 3.6.1.66). Catalysed by XTP/dITP diphosphohydrolase: LC20004_09940.
Ethanol <=> Acetaldehyde. Ethanol + NAD+ <=> Acetaldehyde + NADH + H+ (R00754, EC 1.1.1.1). Catalysed by acetaldehyde dehydrogenase / alcohol dehydrogenase: LC20004_10080.
Maltose 6'-phosphate <=> D-Glucose 6-phosphate. H2O + Maltose 6'-phosphate <=> D-Glucose + D-Glucose 6-phosphate (R00838, EC 3.2.1.122). Catalysed by maltose-6'-phosphate glucosidase: LC20004_00475.
D-Ribose <=> D-Ribose 5-phosphate. ATP + D-Ribose <=> ADP + D-Ribose 5-phosphate (R01051, EC 2.7.1.15). Catalysed by ribokinase: LC20004_01445.
ADP-ribose <=> D-Ribose 5-phosphate. ADP-ribose + H2O <=> AMP + D-Ribose 5-phosphate (R01054, EC 3.6.1.13, 3.6.1.-). Catalysed by ADP-ribose diphosphatase: LC20004_06565.
Butanal <=> Butanoyl-CoA. Butanal + CoA + NAD+ <=> Butanoyl-CoA + NADH + H+ (R01172, EC 1.2.1.10). Catalysed by acetaldehyde dehydrogenase / alcohol dehydrogenase: LC20004_10080.
O-Acetyl-L-homoserine <=> L-Homocysteine. O-Acetyl-L-homoserine + Hydrogen sulfide <=> L-Homocysteine + Acetate (R01287, EC 2.5.1.49). Catalysed by O-acetylhomoserine (thiol)-lyase: LC20004_03835, LC20004_09900.
Cob(I)alamin <=> Cobamide coenzyme. ATP + Cob(I)alamin <=> Triphosphate + Cobamide coenzyme (R01492, EC 2.5.1.17). Catalysed by cob(I)alamin adenosyltransferase: LC20004_04100.
Pyridoxal <=> Pyridoxine. Pyridoxine + NADP+ <=> Pyridoxal + NADPH + H+ (R01708, EC 1.1.1.65). Catalysed by pyridoxine 4-dehydrogenase: LC20004_06985.
O-Acetyl-L-homoserine <=> L-Homoserine. Acetyl-CoA + L-Homoserine <=> CoA + O-Acetyl-L-homoserine (R01776, EC 2.3.1.31). Catalysed by homoserine O-succinyltransferase/O-acetyltransferase: LC20004_09905.
O-Acetyl-L-homoserine <=> L-Homocysteine. O-Acetyl-L-homoserine + Thiosulfate + Thioredoxin + H+ <=> L-Homocysteine + Sulfite + Thioredoxin disulfide + Acetate (R02026). Catalysed by cystathionine gamma-synthase: LC20004_11275; O-acetylhomoserine (thiol)-lyase: LC20004_03835, LC20004_09900.
D-Mannitol 1-phosphate <=> D-Fructose 6-phosphate. D-Mannitol 1-phosphate + NAD+ <=> D-Fructose 6-phosphate + NADH + H+ (R00758, EC 1.1.1.17). Catalysed by mannitol-1-phosphate 5-dehydrogenase: LC20004_04465.
(S)-Lactaldehyde <=> Methylglyoxal. (S)-Lactaldehyde + NADP+ <=> Methylglyoxal + NADPH + H+ (R02260, EC 1.1.1.283). Catalysed by methylglyoxal/glyoxal reductase: LC20004_01675.
Nicotinamide D-ribonucleotide <=> NAD+. ATP + Nicotinamide D-ribonucleotide <=> Diphosphate + NAD+ (R00137, EC 2.7.7.18). Catalysed by nicotinate-nucleotide adenylyltransferase: nadD.
Nicotinamide D-ribonucleotide <=> Nicotinate D-ribonucleotide. Nicotinamide D-ribonucleotide + H2O <=> Nicotinate D-ribonucleotide + Ammonia (R02322, EC 3.5.1.42). Catalysed by nicotinamide-nucleotide amidase: LC20004_11255.
Propane-1,2-diol <=> Propanal. Propane-1,2-diol <=> Propanal + H2O (R02376, EC 4.2.1.28). Catalysed by propanediol dehydratase large subunit: pduC (LC20004_04010); propanediol dehydratase medium subunit: LC20004_04015; propanediol dehydratase small subunit: LC20004_04020.
Propane-1-ol <=> Propanal. Propane-1-ol + NAD+ <=> Propanal + NADH + H+ (R02377, EC 1.1.1.202). Catalysed by 1-propanol dehydrogenase: LC20004_04080.
Deoxyuridine <=> dUMP. ATP + Deoxyuridine <=> ADP + dUMP (R02099, EC 2.7.1.21). Catalysed by thymidine kinase: LC20004_06035.
Deoxyuridine <=> Uracil. Deoxyuridine + Orthophosphate <=> Uracil + 2-Deoxy-D-ribose 1-phosphate (R02484, EC 2.4.2.2). Catalysed by pyrimidine-nucleoside phosphorylase: LC20004_04515.
(R)-S-Lactoylglutathione <=> Methylglyoxal. (R)-S-Lactoylglutathione <=> Glutathione + Methylglyoxal (R02530, EC 4.4.1.5). Catalysed by lactoylglutathione lyase: LC20004_00640.
Mannitol <=> D-Mannitol 1-phosphate. Protein N(pi)-phospho-L-histidine + Mannitol <=> Protein histidine + D-Mannitol 1-phosphate (R02704, EC 2.7.1.197). Catalysed by mannitol PTS system EIIA component: LC20004_04460; mannitol PTS system EIICBA or EIICB component: LC20004_04450.
beta-D-Fructose 6-phosphate <=> alpha-D-Glucose 6-phosphate. alpha-D-Glucose 6-phosphate <=> beta-D-Fructose 6-phosphate (R02740, EC 5.3.1.9). Catalysed by glucose-6-phosphate isomerase: pgi.
2-Deoxy-D-ribose 5-phosphate <=> D-Glyceraldehyde 3-phosphate. 2-Deoxy-D-ribose 5-phosphate <=> D-Glyceraldehyde 3-phosphate + Acetaldehyde (R01066, EC 4.1.2.4). Catalysed by deoxyribose-phosphate aldolase: LC20004_11865.
2-Deoxy-D-ribose 5-phosphate <=> Deoxyribose. 2-Deoxy-D-ribose 5-phosphate + ADP <=> Deoxyribose + ATP (R02750, EC 2.7.1.15). Catalysed by ribokinase: LC20004_01445.
3-Oxoacyl-[acyl-carrier protein] <=> (3R)-3-Hydroxyacyl-[acyl-carrier protein]. (3R)-3-Hydroxyacyl-[acyl-carrier protein] + NADP+ <=> 3-Oxoacyl-[acyl-carrier protein] + NADPH + H+ (R02767, EC 1.1.1.100). Catalysed by 3-oxoacyl-[acyl-carrier protein] reductase: LC20004_01595, LC20004_06775, LC20004_11075.
(3R)-3-Hydroxyacyl-[acyl-carrier protein] <=> trans-2,3-Dehydroacyl-[acyl-carrier protein]. (3R)-3-Hydroxyacyl-[acyl-carrier protein] <=> trans-2,3-Dehydroacyl-[acyl-carrier protein] + H2O (R10208, EC 4.2.1.59). Catalysed by 3-hydroxyacyl-[acyl-carrier-protein] dehydratase: LC20004_01565, LC20004_01610.
UDP-N-acetylmuramoyl-L-alanine <=> UDP-N-acetylmuramoyl-L-alanyl-D-glutamate. ATP + UDP-N-acetylmuramoyl-L-alanine + D-Glutamate <=> ADP + Orthophosphate + UDP-N-acetylmuramoyl-L-alanyl-D-glutamate (R02783, EC 6.3.2.9). Catalysed by UDP-N-acetylmuramoylalanine--D-glutamate ligase: murD (LC20004_06485).
UDP-N-acetylmuramoyl-L-alanyl-gamma-D-glutamyl-L-lysine <=> UDPMurNAc(oyl-L-Ala-D-gamma-Glu-L-Lys-D-Ala-D-Ala). ATP + UDP-N-acetylmuramoyl-L-alanyl-gamma-D-glutamyl-L-lysine + D-Alanyl-D-alanine <=> ADP + Orthophosphate + UDPMurNAc(oyl-L-Ala-D-gamma-Glu-L-Lys-D-Ala-D-Ala) (R04573, EC 6.3.2.10). Catalysed by UDP-N-acetylmuramoyl-tripeptide--D-alanyl-D-alanine ligase: LC20004_02695.
UDPMurNAc(oyl-L-Ala-D-gamma-Glu-L-Lys-D-Ala-D-Ala) <=> MurAc(oyl-L-Ala-D-gamma-Glu-L-Lys-D-Ala-D-Ala)-diphospho-undecaprenol. UDPMurNAc(oyl-L-Ala-D-gamma-Glu-L-Lys-D-Ala-D-Ala) + di-trans,poly-cis-Undecaprenyl phosphate <=> UMP + MurAc(oyl-L-Ala-D-gamma-Glu-L-Lys-D-Ala-D-Ala)-diphospho-undecaprenol (R05629, EC 2.7.8.13). Catalysed by phospho-N-acetylmuramoyl-pentapeptide-transferase: LC20004_06480.
MurAc(oyl-L-Ala-D-gamma-Glu-L-Lys-D-Ala-D-Ala)-diphospho-undecaprenol <=> Undecaprenyl-diphospho-N-acetylmuramoyl-(N-acetylglucosamine)-L-alanyl-gamma-D-glutamyl-L-lysyl-D-alanyl-D-alanine. MurAc(oyl-L-Ala-D-gamma-Glu-L-Lys-D-Ala-D-Ala)-diphospho-undecaprenol + UDP-N-acetyl-alpha-D-glucosamine <=> Undecaprenyl-diphospho-N-acetylmuramoyl-(N-acetylglucosamine)-L-alanyl-gamma-D-glutamyl-L-lysyl-D-alanyl-D-alanine + UDP (R05662, EC 2.4.1.227). Catalysed by UDP-N-acetylglucosamine--N-acetylmuramyl-(pentapeptide) pyrophosphoryl-undecaprenol N-acetylglucosamine transferase: LC20004_06490.
Undecaprenyl-diphospho-N-acetylmuramoyl-(N-acetylglucosamine)-L-alanyl-gamma-D-glutamyl-L-lysyl-D-alanyl-D-alanine <=> Undecaprenyl-diphospho-N-acetylmuramoyl-(N-acetylglucosamine)-L-alanyl-D-isoglutaminyl-L-lysyl-D-alanyl-D-alanine. ATP + Undecaprenyl-diphospho-N-acetylmuramoyl-(N-acetylglucosamine)-L-alanyl-gamma-D-glutamyl-L-lysyl-D-alanyl-D-alanine + Ammonia <=> ADP + Orthophosphate + Undecaprenyl-diphospho-N-acetylmuramoyl-(N-acetylglucosamine)-L-alanyl-D-isoglutaminyl-L-lysyl-D-alanyl-D-alanine (R05030, EC 6.3.5.13). Catalysed by lipid II isoglutaminyl synthase (glutamine-hydrolysing): LC20004_11570; lipid II isoglutaminyl synthase (glutamine-hydrolysing): LC20004_06030.
XTP <=> Xanthosine 5'-phosphate. XTP + H2O <=> Xanthosine 5'-phosphate + Diphosphate (R02720, EC 3.6.1.66). Catalysed by XTP/dITP diphosphohydrolase: LC20004_09940.
Pantetheine <=> Pantetheine 4'-phosphate. ATP + Pantetheine <=> ADP + Pantetheine 4'-phosphate (R02971, EC 2.7.1.33). Catalysed by type I pantothenate kinase: LC20004_04600.
3-Mercaptolactate <=> Mercaptopyruvate. 3-Mercaptolactate + NAD+ <=> Mercaptopyruvate + NADH + H+ (R03104, EC 1.1.1.27). Catalysed by L-lactate dehydrogenase: LC20004_11145, LC20004_12265, LC20004_13595.
UDP-N-acetylmuramoyl-L-alanine <=> UDP-N-acetylmuramate. ATP + UDP-N-acetylmuramate + L-Alanine <=> ADP + Orthophosphate + UDP-N-acetylmuramoyl-L-alanine (R03193, EC 6.3.2.8). Catalysed by UDP-N-acetylmuramate--alanine ligase: LC20004_09095.
O-Acetyl-L-homoserine <=> L-Cystathionine. O-Acetyl-L-homoserine + L-Cysteine <=> L-Cystathionine + Acetate (R03217, EC 2.5.1.48). Catalysed by cystathionine gamma-synthase: LC20004_11275.
2-Carboxy-2,5-dihydro-5-oxofuran-2-acetate <=> 2-Oxo-2,3-dihydrofuran-5-acetate. 2-Carboxy-2,5-dihydro-5-oxofuran-2-acetate <=> 2-Oxo-2,3-dihydrofuran-5-acetate + CO2 (R03470, EC 4.1.1.44). Catalysed by 4-carboxymuconolactone decarboxylase: LC20004_08270.
2',3'-Cyclic AMP <=> 3'-AMP. 2',3'-Cyclic AMP + H2O <=> 3'-AMP (R03537, EC 3.1.4.16). Catalysed by 2',3'-cyclic-nucleotide 2'-phosphodiesterase: LC20004_10140.
2',3'-Cyclic UMP <=> 3'-UMP. 2',3'-Cyclic UMP + H2O <=> 3'-UMP (R03538, EC 3.1.4.16). Catalysed by 2',3'-cyclic-nucleotide 2'-phosphodiesterase: LC20004_10140.
Carbamate <=> Carbamoyl phosphate. ATP + Carbamate <=> ADP + Carbamoyl phosphate (R01395, EC 2.7.2.2, 6.3.5.5). Catalysed by carbamate kinase: LC20004_04310; carbamoyl-phosphate synthase large subunit: LC20004_02255, LC20004_07920; carbamoyl-phosphate synthase small subunit: LC20004_02260, LC20004_07925.
L-Selenocysteine <=> L-Alanine + Hydrogen selenide. L-Selenocysteine + Reduced acceptor <=> Hydrogen selenide + L-Alanine + Acceptor (R03599, EC 4.4.1.16). Catalysed by cysteine desulfurase / selenocysteine lyase: LC20004_06165.
Hydrogen selenide <=> Selenophosphoric acid. ATP + Hydrogen selenide + H2O <=> AMP + Selenophosphoric acid + Orthophosphate (R03595, EC 2.7.9.3). Catalysed by selenide, water dikinase: LC20004_04355.
Phylloquinone <=> Phylloquinol. Phylloquinone + NADH + H+ <=> Phylloquinol + NAD+ (R03816, EC 1.6.5.2). Catalysed by NAD(P)H dehydrogenase (quinone): LC20004_11815.
Glutaminyl-tRNA <=> L-Glutamyl-tRNA(Gln). Glutaminyl-tRNA + L-Glutamate + Orthophosphate + ADP <=> L-Glutamyl-tRNA(Gln) + L-Glutamine + ATP + H2O (R03905, EC 6.3.5.7). Catalysed by aspartyl-tRNA(Asn)/glutamyl-tRNA(Gln) amidotransferase subunit A: gatA (LC20004_12045); aspartyl-tRNA(Asn)/glutamyl-tRNA(Gln) amidotransferase subunit B: LC20004_12040; aspartyl-tRNA(Asn)/glutamyl-tRNA(Gln) amidotransferase subunit C: LC20004_12050.
L-Glutamyl-tRNA(Gln) <=> L-Glutamate. ATP + L-Glutamate + tRNA(Gln) <=> AMP + Diphosphate + L-Glutamyl-tRNA(Gln) (R03651, EC 6.1.1.24). Catalysed by nondiscriminating glutamyl-tRNA synthetase: LC20004_05300.
2',3'-Cyclic CMP <=> 3'-CMP. 2',3'-Cyclic CMP + H2O <=> 3'-CMP (R03929, EC 3.1.4.16). Catalysed by 2',3'-cyclic-nucleotide 2'-phosphodiesterase: LC20004_10140.
alpha-D-Galactosyl-(1->4)-beta-D-galactosyl-(1->4)-beta-D-glucosyl-(1<->1)-ceramide <=> Lactosylceramide. alpha-D-Galactosyl-(1->4)-beta-D-galactosyl-(1->4)-beta-D-glucosyl-(1<->1)-ceramide + H2O <=> D-Galactose + Lactosylceramide (R03618, EC 3.2.1.22). Catalysed by alpha-galactosidase: LC20004_10345, LC20004_13065.
L-Selenocysteine <=> L-Selenocystathionine. O-Phosphorylhomoserine + L-Selenocysteine <=> L-Selenocystathionine + Orthophosphate (R04944, EC 2.5.1.48). Catalysed by cystathionine gamma-synthase: LC20004_11275.
L-Selenocystathionine <=> Selenohomocysteine. L-Selenocystathionine + H2O <=> Selenohomocysteine + Ammonia + Pyruvate (R04941, EC 4.4.1.13). Catalysed by cysteine-S-conjugate beta-lyase: LC20004_03800; cysteine-S-conjugate beta-lyase: LC20004_11240.
Selenohomocysteine <=> L-Selenomethionine. Selenohomocysteine + 5-Methyltetrahydropteroyltri-L-glutamate <=> L-Selenomethionine + Tetrahydropteroyltri-L-glutamate (R09365, EC 2.1.1.13, 2.1.1.14). Catalysed by 5-methyltetrahydropteroyltriglutamate--homocysteine methyltransferase: LC20004_01730; methionine synthase / methylenetetrahydrofolate reductase (NADH): LC20004_01735.
L-Selenomethionine <=> Selenomethionyl-tRNA(Met). ATP + L-Selenomethionine + tRNA(Met) <=> AMP + Diphosphate + Selenomethionyl-tRNA(Met) (R04773, EC 6.1.1.10). Catalysed by methionyl-tRNA synthetase: LC20004_02445.
L-Selenocysteine <=> L-Selenocystathionine. O-Succinyl-L-homoserine + L-Selenocysteine <=> L-Selenocystathionine + Succinate (R04946, EC 2.5.1.48). Catalysed by cystathionine gamma-synthase: LC20004_11275.
2',3'-Cyclic GMP <=> Guanosine 3'-phosphate. 2',3'-Cyclic GMP + H2O <=> Guanosine 3'-phosphate (R05135, EC 3.1.4.16). Catalysed by 2',3'-cyclic-nucleotide 2'-phosphodiesterase: LC20004_10140.
trans-3-Chloroallyl aldehyde <=> trans-3-Chloro-2-propene-1-ol. trans-3-Chloro-2-propene-1-ol + NAD+ <=> trans-3-Chloroallyl aldehyde + NADH + H+ (R05233, EC 1.1.1.1). Catalysed by acetaldehyde dehydrogenase / alcohol dehydrogenase: LC20004_10080.
cis-3-Chloroallyl aldehyde <=> cis-3-Chloro-2-propene-1-ol. cis-3-Chloro-2-propene-1-ol + NAD+ <=> cis-3-Chloroallyl aldehyde + NADH + H+ (R05234, EC 1.1.1.1). Catalysed by acetaldehyde dehydrogenase / alcohol dehydrogenase: LC20004_10080.
Cobalt-precorrin 3 <=> Cobalt-precorrin 4. Cobalt-precorrin 3 + S-Adenosyl-L-methionine <=> Cobalt-precorrin 4 + S-Adenosyl-L-homocysteine (R05809, EC 2.1.1.131). Catalysed by precorrin-3B C17-methyltransferase / cobalt-factor III methyltransferase: LC20004_04155.
D-Sorbitol <=> Sorbitol 6-phosphate. Protein N(pi)-phospho-L-histidine + D-Sorbitol <=> Protein histidine + Sorbitol 6-phosphate (R05820, EC 2.7.1.198). Catalysed by glucitol/sorbitol PTS system EIIA component: LC20004_10285.
(S)-2-Aminobutanoate <=> 2-Oxobutanoate. (S)-2-Aminobutanoate + 2-Oxoglutarate <=> 2-Oxobutanoate + L-Glutamate (R10991, EC 2.6.1.42). Catalysed by branched-chain amino acid aminotransferase: LC20004_13540.
(S)-2-Aminobutanoate <=> gamma-L-Glutamyl-L-2-aminobutyrate. ATP + L-Glutamate + (S)-2-Aminobutanoate <=> ADP + Orthophosphate + gamma-L-Glutamyl-L-2-aminobutyrate (R10993, EC 6.3.2.2). Catalysed by glutamate---cysteine ligase: LC20004_11595, LC20004_11640.
Isomaltose <=> D-Glucose. Isomaltose + H2O <=> alpha-D-Glucose + D-Glucose (R01718, EC 3.2.1.10). Catalysed by oligo-1,6-glucosidase: LC20004_10350, LC20004_12380.
Acyl-[acyl-carrier protein] <=> Acyl phosphate. Acyl-[acyl-carrier protein] + Orthophosphate <=> Acyl phosphate + Acyl-carrier protein (R12240, EC 2.3.1.274). Catalysed by phosphate acyltransferase: LC20004_08590.
Acyl-[acyl-carrier protein] + Malonyl-[acyl-carrier protein] <=> 3-Oxoacyl-[acyl-carrier protein] + CO2 + Acyl-carrier protein (R02768, EC 2.3.1.179). Catalysed by 3-oxoacyl-[acyl-carrier-protein] synthase II: LC20004_01600.

Other genes on the map:
LC20004_12745: hypothetical protein [K01535; EC 7.1.2.1]
LC20004_06065: F0F1 ATP synthase subunit A [K02108]
LC20004_06075: ATP synthase F0 subunit B [K02109]
LC20004_06070: F0F1 ATP synthase subunit C [K02110]
LC20004_06085: F0F1 ATP synthase subunit alpha [K02111; EC 7.1.2.2, 7.2.2.1]
LC20004_06095: F0F1 ATP synthase subunit beta [K02112; EC 7.1.2.2, 7.2.2.1]
LC20004_06080: F0F1 ATP synthase subunit delta [K02113]
LC20004_06100: F0F1 ATP synthase subunit epsilon [K02114]
LC20004_06090: F0F1 ATP synthase subunit gamma [K02115]
LC20004_04445: glucosamine-6-phosphate deaminase [K02564; EC 3.5.99.6]
LC20004_09850: carboxypeptidase [K03693]
LC20004_10660: NADH dehydrogenase [K03885; EC 1.6.5.9]
LC20004_12870: 6-phosphogluconate dehydrogenase [K03885; EC 1.6.5.9]
LC20004_08015: penicillin-binding protein [K05366; EC 2.4.99.28, 3.4.16.4]
LC20004_04485: D-alanyl-D-alanine carboxypeptidase [K07258; EC 3.4.16.4]
LC20004_06475: penicillin-binding protein [K08724]
LC20004_09185: carboxypeptidase [K12555; EC 2.4.99.28, 3.4.16.4]
LC20004_08860: cell division protein FtsI [K21465]

Modules complete in this genome:
Valine/isoleucine biosynthesis, pyruvate => valine / 2-oxobutanoate => isoleucine (M00019)
Cysteine biosynthesis, serine => cysteine (M00021)
C10-C20 isoprenoid biosynthesis, bacteria (M00364)
Histidine biosynthesis, PRPP => histidine (M00026)
Ornithine biosynthesis, glutamate => ornithine (M00028)
De novo purine biosynthesis, PRPP + glutamine => IMP (M00048)
C1-unit interconversion, prokaryotes (M00140)
Formaldehyde assimilation, ribulose monophosphate pathway (M00345)
Citrate cycle, first carbon oxidation, oxaloacetate => 2-oxoglutarate (M00010)
Glycolysis, core module involving three-carbon compounds (M00002)
Gluconeogenesis, oxaloacetate => fructose-6P (M00003)
PRPP biosynthesis, ribose-5P => PRPP (M00005)
Pentose phosphate pathway, oxidative phase, glucose-6P => ribulose-5P (M00006)
Glycolysis (Embden-Meyerhof pathway), glucose => pyruvate (M00001)
Lysine biosynthesis, acetyl-DAP pathway, aspartate => lysine (M00525)
Proline biosynthesis, glutamate => proline (M00015)
Methionine biosynthesis, aspartate => homoserine => methionine (M00017)
Threonine biosynthesis, aspartate => homoserine => threonine (M00018)
Coenzyme A biosynthesis, pantothenate => CoA (M00120)
Cobalamin biosynthesis, cobyrinate a,c-diamide => cobalamin (M00122)
UDP-Glc biosynthesis, Glc => UDP-Glc (M00549)
Galactose degradation, Leloir pathway, galactose => alpha-D-glucose-1P (M00632)
UDP-Gal biosynthesis, Gal => UDP-Gal (M00554)
Isoleucine biosynthesis, threonine => 2-oxobutanoate => isoleucine (M00570)
F-type ATPase, prokaryotes and chloroplasts (M00157)
Phosphate acetyltransferase-acetate kinase pathway, acetyl-CoA => acetate (M00579)
Pentose phosphate pathway, archaea, fructose-6P => ribose-5P (M00580)
Leucine biosynthesis, 2-oxoisovalerate => 2-oxoisocaproate (M00432)
Fatty acid biosynthesis, initiation (M00082)
Fatty acid biosynthesis, elongation (M00083)
Pyruvate oxidation, pyruvate => acetyl-CoA (M00307)
Arginine biosynthesis, ornithine => arginine (M00844)
dTDP-L-Rha biosynthesis, Glc-1P => dTDP-L-Rha (M00793)
Glycogen biosynthesis, glucose-1P => glycogen/starch (M00854)
Molybdenum cofactor biosynthesis, GTP => molybdenum cofactor (M00880)
UDP-GlcNAc biosynthesis, prokaryotes, Fru-6P => UDP-GlcNAc (M00909)
Thiamine salvage pathway, HMP/HET => TMP (M00899)
Cobalamin biosynthesis, anaerobic, uroporphyrinogen III => sirohydrochlorin => cobyrinate a,c-diamide (M00924)
UDP-MurNAc biosynthesis, Fru-6P => UDP-MurNAc (M00995)
UDP-Galf biosynthesis, UDP-Glc => UDP-Galf (M01004)

Related pathways:
Glycolysis / Gluconeogenesis; Citrate cycle (TCA cycle); Pentose phosphate pathway; Pentose and glucuronate interconversions; Fructose and mannose metabolism; Galactose metabolism; Fatty acid biosynthesis; Fatty acid degradation; Mycolic acid biosynthesis; Ubiquinone and other terpenoid-quinone biosynthesis; Oxidative phosphorylation; Arginine biosynthesis; Purine metabolism; Pyrimidine metabolism; Alanine, aspartate and glutamate metabolism; Glycine, serine and threonine metabolism; Monobactam biosynthesis; Cysteine and methionine metabolism; Valine, leucine and isoleucine degradation; Valine, leucine and isoleucine biosynthesis; Lysine biosynthesis; Arginine and proline metabolism; Carbapenem biosynthesis; Histidine metabolism; Tyrosine metabolism; Benzoate degradation; Phenylalanine, tyrosine and tryptophan biosynthesis; Novobiocin biosynthesis; Taurine and hypotaurine metabolism; Selenocompound metabolism; Cyanoamino acid metabolism; D-Amino acid metabolism; Glutathione metabolism; Starch and sucrose metabolism; Other glycan degradation; Amino sugar and nucleotide sugar metabolism; Streptomycin biosynthesis; Polyketide sugar unit biosynthesis; Acarbose and validamycin biosynthesis; Biosynthesis of various nucleotide sugars; O-Antigen repeat unit biosynthesis; Exopolysaccharide biosynthesis; Peptidoglycan biosynthesis; Teichoic acid biosynthesis; Glycerolipid metabolism; Inositol phosphate metabolism; Glycerophospholipid metabolism; Sphingolipid metabolism; Pyruvate metabolism; Chloroalkane and chloroalkene degradation; Naphthalene degradation; Glyoxylate and dicarboxylate metabolism; Propanoate metabolism; Butanoate metabolism; C5-Branched dibasic acid metabolism; One carbon pool by folate; Methane metabolism; Carbon fixation by Calvin cycle; Other carbon fixation pathways; Thiamine metabolism; Riboflavin metabolism; Vitamin B6 metabolism; Nicotinate and nicotinamide metabolism; Pantothenate and CoA biosynthesis; Biotin metabolism; Folate biosynthesis; Porphyrin metabolism; Terpenoid backbone biosynthesis; Nitrogen metabolism; Sulfur metabolism
